Path2Models BMID000000141292: alpha-Linolenic acid metabolism
Organism: Corynebacterium diphtheriae (strain PW8)
4 reactions and 3 genes.
The model assigns no subsystems; reactions are grouped by the KEGG pathway of their KEGG reaction, so a group may be only a fragment of its pathway. Arrows are two-way because the pipeline did not curate directions.

1. R07897, EC 4.2.1.17, 4.2.1.74
   H2O + OPC4-trans-2-enoyl-CoA <=> OPC4-3-hydroxyacyl-CoA  (intracellular)
   Genes: MetaCyc_GHZP_796_MONOMER or MetaCyc_GHZP_869_MONOMER
   KEGG R07897

2. R07889, EC 4.2.1.17, 4.2.1.74
   H2O + OPC8-trans-2-enoyl-CoA <=> OPC8-3-hydroxyacyl-CoA  (intracellular)
   Genes: MetaCyc_GHZP_796_MONOMER or MetaCyc_GHZP_869_MONOMER
   KEGG R07889

3. R07893, EC 4.2.1.17, 4.2.1.74
   H2O + OPC6-trans-2-enoyl-CoA <=> OPC6-3-hydroxyacyl-CoA  (intracellular)
   Genes: MetaCyc_GHZP_796_MONOMER or MetaCyc_GHZP_869_MONOMER
   KEGG R07893

4. R07902, EC 3.1.2.20, 3.2.1.-
   H2O + jasmonoyl-CoA <=> H(+) + CoA + (+)-7-iso-jasmonate  (intracellular)
   Genes: MetaCyc_GHZP_1376_MONOMER
   KEGG R07902